A KEGG organism pathway
Organism: Mycobacterium seoulense (Prokaryotes > Bacteria > Actinomycetota > Mycobacterium) (part 7 of 8)
Derived from the reference map by orthology, which does not show that the pathway is active here.

Further reactions:
  alpha-D-Ribose 1-phosphate <=> D-Ribose 5-phosphate (R01057, EC 5.4.2.2). Catalysed by phosphoglucomutase: pgmA.
  UMP <=> UTP. UTP + H2O <=> UMP + Diphosphate (R00662, EC 3.6.1.9, 3.6.1.-). Catalysed by nucleoside triphosphate diphosphatase: MSEO_27800; nucleoside triphosphate pyrophosphatase: MSEO_50880.
  UMP <=> Uracil. UMP + Diphosphate <=> Uracil + 5-Phospho-alpha-D-ribose 1-diphosphate (R00966, EC 2.4.2.9). Catalysed by uracil phosphoribosyltransferase: upp (MSEO_50470); pyrimidine operon attenuation protein / uracil phosphoribosyltransferase: pyrR (MSEO_08400).
  Thiamin diphosphate <=> Thiamin monophosphate. Thiamin diphosphate + H2O <=> Thiamin monophosphate + Orthophosphate (R00615, EC 3.6.1.-). Catalysed by ribosome biogenesis GTPase / thiamine phosphate phosphatase: MSEO_00050, MSEO_51550.
  Thiamin diphosphate <=> Thiamin triphosphate. Thiamin diphosphate + ADP <=> Thiamin triphosphate + AMP (R11319, EC 2.7.4.3). Catalysed by adenylate kinase: adk.
  Inositol 1-phosphate <=> myo-Inositol. Inositol 1-phosphate + H2O <=> myo-Inositol + Orthophosphate (R01185, EC 3.1.3.25). Catalysed by myo-inositol-1(or 4)-monophosphatase: suhB, impA.
  1-Phosphatidyl-D-myo-inositol <=> Phosphatidyl-myo-inositol monomannoside. GDP-D-mannose + 1-Phosphatidyl-D-myo-inositol <=> GDP + Phosphatidyl-myo-inositol monomannoside (R12038, EC 2.4.1.345). Catalysed by phosphatidyl-myo-inositol alpha-mannosyltransferase: pimA (MSEO_07600).
  Phosphatidyl-myo-inositol monomannoside <=> Triacylated phosphatidyl-myo-inositol monomannoside. Acyl-CoA + Phosphatidyl-myo-inositol monomannoside <=> CoA + Triacylated phosphatidyl-myo-inositol monomannoside (R12039, EC 2.3.1.265). Catalysed by phosphatidylinositol dimannoside acyltransferase: MSEO_07590.
  Triacylated phosphatidyl-myo-inositol monomannoside <=> Triacylated phosphatidyl-myo-inositol dimannoside. GDP-D-mannose + Triacylated phosphatidyl-myo-inositol monomannoside <=> GDP + Triacylated phosphatidyl-myo-inositol dimannoside (R12041, EC 2.4.1.346). Catalysed by phosphatidyl-myo-inositol dimannoside synthase: pimB_1 (MSEO_18680).
  Triacylated phosphatidyl-myo-inositol dimannoside <=> Triacylated phosphatidyl-myo-inositol trimannoside. GDP-D-mannose + Triacylated phosphatidyl-myo-inositol dimannoside <=> GDP + Triacylated phosphatidyl-myo-inositol trimannoside (R11994, EC 2.4.1.-). Catalysed by alpha-1,6-mannosyltransferase: MSEO_20460.
  Phosphatidyl-myo-inositol monomannoside <=> Phosphatidyl-myo-inositol dimannoside. GDP-D-mannose + Phosphatidyl-myo-inositol monomannoside <=> GDP + Phosphatidyl-myo-inositol dimannoside (R12040, EC 2.4.1.346). Catalysed by phosphatidyl-myo-inositol dimannoside synthase: pimB_1.
  Phosphatidyl-myo-inositol dimannoside <=> Triacylated phosphatidyl-myo-inositol dimannoside. Acyl-CoA + Phosphatidyl-myo-inositol dimannoside <=> CoA + Triacylated phosphatidyl-myo-inositol dimannoside (R12042, EC 2.3.1.265). Catalysed by phosphatidylinositol dimannoside acyltransferase: MSEO_07590.
  Menaquinone <=> Menaquinol. Menaquinone + H+ + NADH <=> Menaquinol + NAD+ (R02964, EC 1.6.5.2). Catalysed by NAD(P)H dehydrogenase (quinone): wrbA (MSEO_03880).
  2-Polyprenyl-6-methoxy-1,4-benzoquinone <=> 2-Polyprenyl-3-methyl-6-methoxy-1,4-benzoquinone. 2-Polyprenyl-6-methoxy-1,4-benzoquinone + S-Adenosyl-L-methionine <=> 2-Polyprenyl-3-methyl-6-methoxy-1,4-benzoquinone + S-Adenosyl-L-homocysteine (R08774). Catalysed by demethylmenaquinone methyltransferase / 2-methoxy-6-polyprenyl-1,4-benzoquinol methylase: menG.
  Links Ubiquinol and Ubiquinone. 2 Ubiquinol + Oxygen + 4 H+ <=> 2 Ubiquinone + 2 H2O + 4 H+ (R11325, EC 7.1.1.7). Catalysed by cytochrome bd ubiquinol oxidase subunit I: cydA (MSEO_11010); cytochrome bd ubiquinol oxidase subunit II: cydB (MSEO_11000).
  L-Homocysteine <=> L-Methionine. S-Methyl-L-methionine + L-Homocysteine <=> 2 L-Methionine (R11063, EC 2.1.1.10). Catalysed by homocysteine S-methyltransferase: mmuM (MSEO_22710).
  meso-2,6-Diaminoheptanedioate <=> UDP-N-acetylmuramoyl-L-alanyl-gamma-D-glutamyl-meso-2,6-diaminopimelate. ATP + UDP-N-acetylmuramoyl-L-alanyl-D-glutamate + meso-2,6-Diaminoheptanedioate <=> ADP + Orthophosphate + UDP-N-acetylmuramoyl-L-alanyl-gamma-D-glutamyl-meso-2,6-diaminopimelate (R02788, EC 6.3.2.13). Catalysed by UDP-N-acetylmuramoyl-L-alanyl-D-glutamate--2,6-diaminopimelate ligase: murE (MSEO_18450).
  UDP-N-acetylmuramoyl-L-alanyl-gamma-D-glutamyl-meso-2,6-diaminopimelate <=> UDP-N-acetylmuramoyl-L-alanyl-D-glutamyl-6-carboxy-L-lysyl-D-alanyl-D-alanine. ATP + UDP-N-acetylmuramoyl-L-alanyl-gamma-D-glutamyl-meso-2,6-diaminopimelate + D-Alanyl-D-alanine <=> ADP + Orthophosphate + UDP-N-acetylmuramoyl-L-alanyl-D-glutamyl-6-carboxy-L-lysyl-D-alanyl-D-alanine (R04617, EC 6.3.2.10). Catalysed by UDP-N-acetylmuramoyl-tripeptide--D-alanyl-D-alanine ligase: murF (MSEO_18440).
  UDP-N-acetylmuramoyl-L-alanyl-D-glutamyl-6-carboxy-L-lysyl-D-alanyl-D-alanine <=> Undecaprenyl-diphospho-N-acetylmuramoyl-L-alanyl-D-glutamyl-meso-2,6-diaminopimeloyl-D-alanyl-D-alanine. UDP-N-acetylmuramoyl-L-alanyl-D-glutamyl-6-carboxy-L-lysyl-D-alanyl-D-alanine + di-trans,poly-cis-Undecaprenyl phosphate <=> UMP + Undecaprenyl-diphospho-N-acetylmuramoyl-L-alanyl-D-glutamyl-meso-2,6-diaminopimeloyl-D-alanyl-D-alanine (R05630, EC 2.7.8.13). Catalysed by phospho-N-acetylmuramoyl-pentapeptide-transferase: mraY (MSEO_18430).
  Undecaprenyl-diphospho-N-acetylmuramoyl-L-alanyl-D-glutamyl-meso-2,6-diaminopimeloyl-D-alanyl-D-alanine <=> Undecaprenyl-diphospho-N-acetylmuramoyl-(N-acetylglucosamine)-L-alanyl-D-glutamyl-meso-2,6-diaminopimeloyl-D-alanyl-D-alanine. Undecaprenyl-diphospho-N-acetylmuramoyl-L-alanyl-D-glutamyl-meso-2,6-diaminopimeloyl-D-alanyl-D-alanine + UDP-N-acetyl-alpha-D-glucosamine <=> Undecaprenyl-diphospho-N-acetylmuramoyl-(N-acetylglucosamine)-L-alanyl-D-glutamyl-meso-2,6-diaminopimeloyl-D-alanyl-D-alanine + UDP (R05032, EC 2.4.1.227). Catalysed by UDP-N-acetylglucosamine--N-acetylmuramyl-(pentapeptide) pyrophosphoryl-undecaprenol N-acetylglucosamine transferase: murG (MSEO_18400).
  UDP-glucose <=> D-Glucose 1-phosphate. UDP-glucose + H2O <=> UMP + D-Glucose 1-phosphate (R00287, EC 3.6.1.9). Catalysed by nucleoside triphosphate diphosphatase: MSEO_27800.
  Sucrose <=> D-Glucose + D-Fructose. Sucrose + H2O <=> D-Fructose + D-Glucose (R00801, EC 3.2.1.20). Catalysed by alpha-glucosidase: aglA (MSEO_22840).
  alpha,alpha-Trehalose <=> D-Glucose. alpha,alpha-Trehalose + H2O <=> 2 D-Glucose (R00010, EC 3.2.1.28). Catalysed by alpha,alpha-trehalase: MSEO_01140; alpha,alpha-trehalase: MSEO_22050.
  UDP-glucose <=> alpha,alpha'-Trehalose 6-phosphate. UDP-glucose + alpha-D-Glucose 6-phosphate <=> UDP + alpha,alpha'-Trehalose 6-phosphate (R02737, EC 2.4.1.15). Catalysed by trehalose 6-phosphate synthase: otsA (MSEO_33750).
  alpha,alpha'-Trehalose 6-phosphate <=> alpha,alpha-Trehalose. alpha,alpha'-Trehalose 6-phosphate + H2O <=> alpha,alpha-Trehalose + Orthophosphate (R02778, EC 3.1.3.12). Catalysed by trehalose 6-phosphate phosphatase: otsB (MSEO_49910).
  Cellobiose <=> D-Glucose. Cellobiose + H2O <=> 2 D-Glucose (R00306, EC 3.2.1.21). Catalysed by beta-glucosidase: bglS.
  Cellulose <=> Cellodextrin. Cellulose + H2O <=> Cellulose + Cellodextrin (R11307, EC 3.2.1.4). Catalysed by endoglucanase: celA1 (MSEO_36300).
  Cellodextrin <=> Cellobiose. Cellodextrin + (n-2) H2O <=> (n-2) D-Glucose + Cellobiose (R02887, EC 3.2.1.21). Catalysed by beta-glucosidase: bglS.
  Cellodextrin <=> Cellobiose (R11308, EC 3.2.1.4). Catalysed by endoglucanase: celA1.
  beta-D-Glucoside <=> D-Glucose. beta-D-Glucoside + H2O <=> D-Glucose + ROH (R03527, EC 3.2.1.21). Catalysed by beta-glucosidase: bglS.
  D-Glucuronolactone <=> D-Glucarate. D-Glucuronolactone + NAD+ + 2 H2O <=> D-Glucarate + NADH + H+ (R02957, EC 1.2.1.3). Catalysed by aldehyde dehydrogenase (NAD+): MSEO_12090, MSEO_23400, MSEO_25790, MSEO_26540, MSEO_29660, MSEO_29920, MSEO_30390, MSEO_31510, aldA, MSEO_41400, MSEO_42000, MSEO_43100.
  O-Succinyl-L-homoserine <=> 2-Oxobutanoate. O-Succinyl-L-homoserine + H2O <=> 2-Oxobutanoate + Succinate + Ammonia (R00999, EC 2.5.1.48). Catalysed by cystathionine gamma-synthase: metB.
  O-Succinyl-L-homoserine <=> L-Homocysteine. O-Succinyl-L-homoserine + Hydrogen sulfide <=> L-Homocysteine + Succinate (R01288, EC 2.5.1.48, 2.5.1.-). Catalysed by cystathionine gamma-synthase: metB; O-succinylhomoserine sulfhydrylase: metZ (MSEO_45120).
  Indole-3-acetaldehyde <=> Indole-3-acetate. Indole-3-acetaldehyde + NAD+ + H2O <=> Indole-3-acetate + NADH + H+ (R02678, EC 1.2.1.3). Catalysed by aldehyde dehydrogenase (NAD+): MSEO_12090, MSEO_23400, MSEO_25790, MSEO_26540, MSEO_29660, MSEO_29920, MSEO_30390, MSEO_31510, aldA, MSEO_41400, MSEO_42000, MSEO_43100.
  (Indol-3-yl)acetamide <=> Indole-3-acetate. (Indol-3-yl)acetamide + H2O <=> Indole-3-acetate + Ammonia (R03096, EC 3.5.1.4). Catalysed by amidase: amiB2_1, amiC, amiA2, amiB2_2, MSEO_33640.
  3-Indoleacetonitrile <=> Indole-3-acetate. 3-Indoleacetonitrile + 2 H2O <=> Indole-3-acetate + Ammonia (R03093, EC 3.5.5.1). Catalysed by nitrilase: MSEO_20840.
  3-Hydroxyanthranilate <=> Cinnavalininate. 2 3-Hydroxyanthranilate + 4 Oxygen <=> Cinnavalininate + 2 Superoxide + 2 Hydrogen peroxide + 2 H+ (R02670, EC 1.11.1.21, 1.11.1.6). Catalysed by catalase: MSEO_07070, katA (MSEO_36260), MSEO_40490; catalase-peroxidase: katG2.
  Nicotinate D-ribonucleotide <=> Nicotinate. Nicotinate D-ribonucleotide + Diphosphate + ADP + Orthophosphate <=> Nicotinate + 5-Phospho-alpha-D-ribose 1-diphosphate + ATP + H2O + H+ (R01724, EC 6.3.4.21). Catalysed by nicotinate phosphoribosyltransferase: pncB1 (MSEO_24390).
  Nicotinate <=> Nicotinamide. Nicotinamide + H2O <=> Nicotinate + Ammonia (R01268, EC 3.5.1.19). Catalysed by nicotinamidase/pyrazinamidase: pncA (MSEO_17200).
  Nicotinate D-ribonucleotide <=> Deamino-NAD+. Deamino-NAD+ + H2O <=> AMP + Nicotinate D-ribonucleotide (R03004, EC 3.6.1.22, 3.6.1.9). Catalysed by NAD+ diphosphatase: nudC (MSEO_00500); nucleoside triphosphate diphosphatase: MSEO_27800.
  Nicotinate D-ribonucleoside <=> Nicotinate. Nicotinate D-ribonucleoside + Orthophosphate <=> Nicotinate + alpha-D-Ribose 1-phosphate + H+ (R02295, EC 2.4.2.1). Catalysed by purine-nucleoside phosphorylase: punA.
  NAD+ <=> NADP+. ATP + NAD+ <=> ADP + NADP+ (R00104, EC 2.7.1.23). Catalysed by NAD+ kinase: ppnK (MSEO_11790).
  NAD+ <=> NADP+. NADPH + NAD+ <=> NADP+ + NADH (R00112, EC 1.6.1.1). Catalysed by NAD(P) transhydrogenase: sthA (MSEO_06210).
  NAD+ <=> Nicotinamide. NAD+ + Histone N6-acetyl-L-lysine + H2O <=> Nicotinamide + Histone-L-lysine + O-Acetyl-ADP-ribose + H+ (R10633, EC 2.3.1.286). Catalysed by NAD-dependent protein deacetylase/lipoamidase: cobB_3 (MSEO_26340).
  NAD+ <=> Nicotinamide. NAD+ + Protein N6-acetyl-L-lysine + H2O <=> Nicotinamide + Protein lysine + O-Acetyl-ADP-ribose + H+ (R10634, EC 2.3.1.286). Catalysed by NAD-dependent protein deacetylase/lipoamidase: cobB_3.
  NAD+ <=> NADP+. NADPH + NAD+ + H+ <=> NADP+ + NADH + H+ (R13176, EC 7.1.1.1). Catalysed by proton-translocating NAD(P)+ transhydrogenase subunit alpha: pntAA (MSEO_42050), pntAB (MSEO_42060); proton-translocating NAD(P)+ transhydrogenase subunit beta: pntB (MSEO_42070).
  dGDP <=> dGTP. dGTP + Pyruvate <=> dGDP + Phosphoenolpyruvate (R01858, EC 2.7.1.40). Catalysed by pyruvate kinase: pykA, MSEO_40570.
  dGDP <=> dGMP. ATP + dGMP <=> ADP + dGDP (R02090, EC 2.7.4.8). Catalysed by guanylate kinase: gmk.
  dCDP <=> dCMP. ATP + dCMP <=> ADP + dCDP (R01665, EC 2.7.4.25). Catalysed by CMP/dCMP kinase: cmk.
  Links Enzyme N6-(lipoyl)lysine + 4-Methyl-2-oxopentanoate and [Dihydrolipoyllysine-residue (2-methylpropanoyl)transferase] S-(3-methylbutanoyl)dihydrolipoyllysine. 4-Methyl-2-oxopentanoate + Enzyme N6-(lipoyl)lysine <=> [Dihydrolipoyllysine-residue (2-methylpropanoyl)transferase] S-(3-methylbutanoyl)dihydrolipoyllysine + CO2 (R01702, EC 1.2.4.4). Catalysed by 2-oxoisovalerate dehydrogenase E1 component subunit alpha: bkdA; 2-oxoisovalerate dehydrogenase E1 component subunit beta: pdhB.
  L-Alanine <=> Pyruvate. L-Alanine + NAD+ + H2O <=> Pyruvate + Ammonia + NADH + H+ (R00396, EC 1.4.1.1). Catalysed by alanine dehydrogenase: ald (MSEO_05590).
  L-Alanine <=> D-Alanine (R00401, EC 5.1.1.1). Catalysed by alanine racemase: alr (MSEO_49480).
  Formate <=> CO2. Formate + NAD+ <=> H+ + CO2 + NADH (R00519, EC 1.17.1.9). Catalysed by formate dehydrogenase major subunit: MSEO_36020, MSEO_36030; formate dehydrogenase iron-sulfur subunit: MSEO_36010.
  Formyl-CoA <=> Oxalyl-CoA. Oxalyl-CoA <=> Formyl-CoA + CO2 (R01908, EC 4.1.1.8). Catalysed by oxalyl-CoA decarboxylase: oxcA (MSEO_41480).
  L-Citrulline <=> L-Arginine. L-Arginine + H2O <=> L-Citrulline + Ammonia (R00552, EC 3.5.3.6). Catalysed by arginine deiminase: arcA (MSEO_28320).
  4-Guanidinobutanamide <=> 4-Guanidinobutanoate. 4-Guanidinobutanamide + H2O <=> 4-Guanidinobutanoate + Ammonia (R03180, EC 3.5.1.4). Catalysed by amidase: amiB2_1, amiC, amiA2, amiB2_2, MSEO_33640.
  D-Arginine <=> 5-Guanidino-2-oxopentanoate. D-Arginine + H2O + Oxygen <=> 5-Guanidino-2-oxopentanoate + Ammonia + Hydrogen peroxide (R02923, EC 1.4.3.3). Catalysed by D-amino-acid oxidase: aao.
  Indole <=> L-Tryptophan. L-Serine + Indole <=> L-Tryptophan + H2O (R00674, EC 4.2.1.20). Catalysed by tryptophan synthase alpha chain: trpA; tryptophan synthase beta chain: trpB.
  Pyridoxal phosphate <=> Pyridoxamine phosphate. Pyridoxamine phosphate + H2O + Oxygen <=> Pyridoxal phosphate + Ammonia + Hydrogen peroxide (R00277, EC 1.4.3.5). Catalysed by pyridoxamine 5'-phosphate oxidase: pdxH.
  D-Gluconic acid <=> D-Glucono-1,5-lactone. D-Glucono-1,5-lactone + H2O <=> D-Gluconic acid (R01519, EC 3.1.1.17). Catalysed by gluconolactonase: MSEO_20020.
  D-Gluconic acid <=> 6-Phospho-D-gluconate. ATP + D-Gluconic acid <=> ADP + 6-Phospho-D-gluconate (R01737, EC 2.7.1.12). Catalysed by gluconokinase: aroK_2 (MSEO_17230).
  O-Phospho-L-serine <=> L-Cysteine. O-Phospho-L-serine + Hydrogen sulfide <=> L-Cysteine + Orthophosphate (R07274, EC 2.5.1.47). Catalysed by cysteine synthase: cysK1, MSEO_35820.
  Tryptamine <=> Indole-3-acetaldehyde. Tryptamine + H2O + Oxygen <=> Indole-3-acetaldehyde + Ammonia + Hydrogen peroxide (R02173, EC 1.4.3.4). Catalysed by monoamine oxidase: aofH, MSEO_26720.
  Androstenedione <=> Androsta-1,4-diene-3,17-dione. Androstenedione + Acceptor <=> Androsta-1,4-diene-3,17-dione + Reduced acceptor (R09884, EC 1.3.99.4). Catalysed by 3-oxosteroid 1-dehydrogenase: MSEO_12560, MSEO_13510, MSEO_32180, MSEO_34160.
  Androsta-1,4-diene-3,17-dione <=> 9alpha-Hydroxyandrosta-1,4-diene-3,17-dione. Androsta-1,4-diene-3,17-dione + 2 Reduced ferredoxin + 2 H+ + Oxygen <=> 9alpha-Hydroxyandrosta-1,4-diene-3,17-dione + 2 Oxidized ferredoxin + H2O (R09860, EC 1.14.15.30). Catalysed by 3-ketosteroid 9alpha-monooxygenase subunit A: MSEO_05640, MSEO_08800, MSEO_12570, kshA (MSEO_34070); 3-ketosteroid 9alpha-monooxygenase subunit B: hmp (MSEO_34590).
  3-Hydroxy-9,10-secoandrosta-1,3,5(10)-triene-9,17-dione <=> 3,4-Dihydroxy-9,10-secoandrosta-1,3,5(10)-triene-9,17-dione. 3-Hydroxy-9,10-secoandrosta-1,3,5(10)-triene-9,17-dione + Reduced FMN + Oxygen <=> 3,4-Dihydroxy-9,10-secoandrosta-1,3,5(10)-triene-9,17-dione + FMN + H2O (R09819, EC 1.14.14.12). Catalysed by 3-hydroxy-9,10-secoandrosta-1,3,5(10)-triene-9,17-dione monooxygenase: MSEO_08780, MSEO_12720, MSEO_19980, MSEO_34570; 3-hydroxy-9,10-secoandrosta-1,3,5(10)-triene-9,17-dione monooxygenase reductase component: MSEO_34540.
  3,4-Dihydroxy-9,10-secoandrosta-1,3,5(10)-triene-9,17-dione <=> 3-Hydroxy-5,9,17-trioxo-4,5:9,10-disecoandrosta-1(10),2-dien-4-oate. 3,4-Dihydroxy-9,10-secoandrosta-1,3,5(10)-triene-9,17-dione + Oxygen <=> 3-Hydroxy-5,9,17-trioxo-4,5:9,10-disecoandrosta-1(10),2-dien-4-oate (R04597, EC 1.13.11.25). Catalysed by 3,4-dihydroxy-9,10-secoandrosta-1,3,5(10)-triene-9,17-dione 4,5-dioxygenase: MSEO_12710, hsaC (MSEO_34550).
  3-Hydroxy-5,9,17-trioxo-4,5:9,10-disecoandrosta-1(10),2-dien-4-oate <=> 3-[(3aS,4S,7aS)-7a-Methyl-1,5-dioxo-octahydro-1H-inden-4-yl]propanoate. 3-Hydroxy-5,9,17-trioxo-4,5:9,10-disecoandrosta-1(10),2-dien-4-oate + H2O <=> 3-[(3aS,4S,7aS)-7a-Methyl-1,5-dioxo-octahydro-1H-inden-4-yl]propanoate + (2Z,4Z)-2-Hydroxyhexa-2,4-dienoate (R09883, EC 3.7.1.17). Catalysed by 4,5:9,10-diseco-3-hydroxy-5,9,17-trioxoandrosta-1(10),2-diene-4-oate hydrolase: MSEO_27510, bphD (MSEO_34560).
  3-[(3aS,4S,7aS)-7a-Methyl-1,5-dioxo-octahydro-1H-inden-4-yl]propanoate <=> 3-[(3aS,4S,7aS)-7a-Methyl-1,5-dioxo-octahydro-1H-inden-4-yl]propanoyl-CoA. ATP + 3-[(3aS,4S,7aS)-7a-Methyl-1,5-dioxo-octahydro-1H-inden-4-yl]propanoate + CoA <=> AMP + Diphosphate + 3-[(3aS,4S,7aS)-7a-Methyl-1,5-dioxo-octahydro-1H-inden-4-yl]propanoyl-CoA (R10769, EC 6.2.1.41). Catalysed by HIP---CoA ligase: MSEO_31260, fadD3 (MSEO_34450).
  Thymine <=> Thymidine. Thymidine + Orthophosphate <=> Thymine + 2-Deoxy-D-ribose 1-phosphate (R01570, EC 2.4.2.4). Catalysed by thymidine phosphorylase: deoA (MSEO_50380).
  dTTP <=> dTMP. dTTP + H2O <=> dTMP + Diphosphate (R11323, EC 3.6.1.9, 3.6.1.-). Catalysed by nucleoside triphosphate diphosphatase: MSEO_27800; nucleoside triphosphate pyrophosphatase: MSEO_50880.
  7,8-Diaminononanoate <=> 8-Amino-7-(carboxyamino)nonanoate. 7,8-Diaminononanoate + CO2 <=> 8-Amino-7-(carboxyamino)nonanoate (R12933, EC 6.3.3.3). Catalysed by dethiobiotin synthetase: bioD.
  Pimeloyl-CoA <=> 6-Carboxyhex-2-enoyl-CoA. Pimeloyl-CoA + NAD+ <=> 6-Carboxyhex-2-enoyl-CoA + NADH + H+ (R05311, EC 1.3.1.62). Catalysed by pimeloyl-CoA dehydrogenase large subunit: MSEO_22190; pimeloyl-CoA dehydrogenase small subunit: MSEO_22200.
  3-Hydroxypimeloyl-CoA <=> 3-Oxopimeloyl-CoA. 3-Hydroxypimeloyl-CoA + NAD+ <=> 3-Oxopimeloyl-CoA + NADH + H+ (R05305, EC 1.1.1.35). Catalysed by 3-hydroxyacyl-CoA dehydrogenase / enoyl-CoA hydratase / 3-hydroxybutyryl-CoA epimerase: fadB_2.
  3-Oxopimeloyl-CoA <=> Glutaryl-CoA. 3-Oxopimeloyl-CoA + CoA <=> Glutaryl-CoA + Acetyl-CoA (R05586, EC 2.3.1.16). Catalysed by acetyl-CoA acyltransferase: ltp1_1, MSEO_20690, MSEO_26480, MSEO_30250, MSEO_31850, atoB, MSEO_51530.
  Biotin <=> Biotinyl-5'-AMP. ATP + Biotin <=> Diphosphate + Biotinyl-5'-AMP (R01074, EC 6.3.4.15). Catalysed by BirA family transcriptional regulator, biotin operon repressor / biotin---[acetyl-CoA-carboxylase] ligase: birA (MSEO_50910).
  Biotinyl-5'-AMP <=> Holo-[carboxylase]. Biotinyl-5'-AMP + Apo-[carboxylase] <=> AMP + Holo-[carboxylase] (R05145, EC 6.3.4.15). Catalysed by BirA family transcriptional regulator, biotin operon repressor / biotin---[acetyl-CoA-carboxylase] ligase: birA.
  HCO3- <=> CO2. HCO3- + H+ <=> CO2 + H2O (R10092, EC 4.2.1.1). Catalysed by carbonic anhydrase: MSEO_24960, mtcA2 (MSEO_34810).
  ADP-glucose <=> alpha-Maltose 1-phosphate. ADP-glucose + D-Glucose 1-phosphate <=> ADP + alpha-Maltose 1-phosphate (R11530, EC 2.4.1.342). Catalysed by alpha-maltose-1-phosphate synthase: glgA (MSEO_25640).
  alpha-Maltose 1-phosphate <=> Amylose. alpha-Maltose 1-phosphate + Amylose(n) <=> Orthophosphate + Amylose(n+2) (R09994, EC 2.4.99.16). Catalysed by starch synthase (maltosyl-transferring): glgE (MSEO_24420).
  Starch <=> Dextrin. Starch <=> Dextrin + Maltose (R02112, EC 3.2.1.1, 3.2.1.133). Catalysed by cyclomaltodextrinase / maltogenic alpha-amylase / neopullulanase: MSEO_14580; maltose alpha-D-glucosyltransferase / alpha-amylase: treS (MSEO_41530).
  Cyclomaltodextrin <=> Maltodextrin. Cyclomaltodextrin + H2O <=> Maltodextrin (R03122, EC 3.2.1.54). Catalysed by cyclomaltodextrinase / maltogenic alpha-amylase / neopullulanase: MSEO_14580.
  Maltodextrin <=> Maltose. Maltodextrin + H2O <=> Maltose (R11262, EC 3.2.1.1, 3.2.1.133). Catalysed by cyclomaltodextrinase / maltogenic alpha-amylase / neopullulanase: MSEO_14580; maltose alpha-D-glucosyltransferase / alpha-amylase: treS.
  Maltose <=> D-Glucose. Maltose + H2O <=> 2 D-Glucose (R00028, EC 3.2.1.20). Catalysed by alpha-glucosidase: aglA.
  Maltose <=> alpha,alpha-Trehalose (R01557, EC 5.4.99.16). Catalysed by maltose alpha-D-glucosyltransferase / alpha-amylase: treS.
  Maltose <=> D-Glucose. Amylose + n D-Glucose <=> n Maltose (R05196, EC 2.4.1.25). Catalysed by 4-alpha-glucanotransferase: malQ_1, malQ_2.
  Maltose <=> alpha-Maltose 1-phosphate. ATP + Maltose <=> ADP + alpha-Maltose 1-phosphate (R09945, EC 2.7.1.175). Catalysed by maltokinase: mak (MSEO_41540).
  4a-Hydroxytetrahydrobiopterin <=> Dihydrobiopterin. 4a-Hydroxytetrahydrobiopterin <=> Dihydrobiopterin + H2O (R04734, EC 4.2.1.96). Catalysed by 4a-hydroxytetrahydrobiopterin dehydratase: MSEO_26230.
  Tetrahydrobiopterin <=> 7,8-Dihydrobiopterin. Tetrahydrobiopterin + NADP+ <=> 7,8-Dihydrobiopterin + NADPH + H+ (R11765, EC 1.5.1.3). Catalysed by dihydrofolate reductase: folA.
  Naringenin <=> Naringenin 7-O-beta-D-glucoside. Naringenin 7-O-beta-D-glucoside + H2O <=> Naringenin + beta-D-Glucose (R13081, EC 3.2.1.21). Catalysed by beta-glucosidase: bglS.
  Tyramine <=> 4-Hydroxyphenylacetaldehyde. Tyramine + H2O + Oxygen <=> 4-Hydroxyphenylacetaldehyde + Ammonia + Hydrogen peroxide (R02382, EC 1.4.3.4). Catalysed by monoamine oxidase: aofH, MSEO_26720.
  Trehalose dimycolate <=> Mycolic acid. Trehalose dimycolate + H2O <=> Mycolic acid + Trehalose monomycolate (R13279). Catalysed by trehalose dimycolate hydrolase: MSEO_50510; trehalose dimycolate hydrolase: MSEO_49260.
  (S)-4-Hydroxymandelonitrile <=> Dhurrin. Dhurrin + H2O <=> (S)-4-Hydroxymandelonitrile + beta-D-Glucose (R10035, EC 3.2.1.21). Catalysed by beta-glucosidase: bglS.
  Galactosylceramide <=> Sulfatide. Sulfatide + H2O <=> Galactosylceramide + Sulfate (R04856, EC 3.1.6.1). Catalysed by arylsulfatase: atsA_1 (MSEO_13140).
  Reduced FMN <=> Dimethylbenzimidazole. Reduced FMN + Oxygen <=> Dimethylbenzimidazole + D-Erythrose 4-phosphate + H2O (R09083, EC 1.13.11.79). Catalysed by 5,6-dimethylbenzimidazole synthase: MSEO_44010.
  S-(Hydroxymethyl)glutathione <=> S-Formylglutathione. S-(Hydroxymethyl)glutathione + NAD+ <=> S-Formylglutathione + NADH + H+ (R06983, EC 1.1.1.284). Catalysed by S-(hydroxymethyl)glutathione dehydrogenase / alcohol dehydrogenase: adhB.
  dTDP-3-amino-2,3,6-trideoxy-4-keto-D-glucose <=> dTDP-3-amino-2,3,6-trideoxy-C-methyl-D-erythro-hexopyranos-4-ulose. dTDP-3-amino-2,3,6-trideoxy-4-keto-D-glucose + S-Adenosyl-L-methionine <=> dTDP-3-amino-2,3,6-trideoxy-C-methyl-D-erythro-hexopyranos-4-ulose + S-Adenosyl-L-homocysteine (R06627). Catalysed by methylation protein EvaC: MSEO_10040.
  Molybdoenzyme molybdenum cofactor <=> Guanylyl molybdenum cofactor. Molybdoenzyme molybdenum cofactor + GTP <=> Guanylyl molybdenum cofactor + Diphosphate (R11581, EC 2.7.7.77). Catalysed by molybdenum cofactor guanylyltransferase: mobA (MSEO_22660).
  Ureidoacrylate <=> Aminoacrylate. Ureidoacrylate + H2O <=> Aminoacrylate + Carbamate (R09980, EC 3.5.1.110). Catalysed by ureidoacrylate peracid hydrolase: MSEO_36760.
  Sarcosine <=> Betaine. 2 S-Adenosyl-L-methionine + Sarcosine <=> 2 S-Adenosyl-L-homocysteine + Betaine (R10061, EC 2.1.1.157). Catalysed by sarcosine/dimethylglycine N-methyltransferase: MSEO_49750.
  Dopamine <=> 3,4-Dihydroxyphenylacetaldehyde. Dopamine + H2O + Oxygen <=> 3,4-Dihydroxyphenylacetaldehyde + Ammonia + Hydrogen peroxide (R04300, EC 1.4.3.4). Catalysed by monoamine oxidase: aofH, MSEO_26720.
  Dopamine <=> 3-Methoxytyramine. S-Adenosyl-L-methionine + Dopamine <=> S-Adenosyl-L-homocysteine + 3-Methoxytyramine (R04301, EC 2.1.1.6). Catalysed by catechol O-methyltransferase: MSEO_11860.
  3-Methoxytyramine <=> 3-Methoxy-4-hydroxyphenylacetaldehyde. 3-Methoxytyramine + H2O + Oxygen <=> 3-Methoxy-4-hydroxyphenylacetaldehyde + Hydrogen peroxide + Ammonia (R04890, EC 1.4.3.4). Catalysed by monoamine oxidase: aofH, MSEO_26720.
  Homovanillate <=> 3,4-Dihydroxyphenylacetate. S-Adenosyl-L-methionine + 3,4-Dihydroxyphenylacetate <=> S-Adenosyl-L-homocysteine + Homovanillate (R03304, EC 2.1.1.6). Catalysed by catechol O-methyltransferase: MSEO_11860.
  5-Oxoproline <=> L-Glutamate. ATP + 5-Oxoproline + 2 H2O <=> ADP + Orthophosphate + L-Glutamate (R00251, EC 3.5.2.9). Catalysed by 5-oxoprolinase (ATP-hydrolysing) subunit A: MSEO_34680.
  Propanoate <=> Propanoyl-CoA. ATP + Propanoate + CoA <=> AMP + Diphosphate + Propanoyl-CoA (R00925, EC 6.2.1.1). Catalysed by acetyl-CoA synthetase: acsA_1, acsA_2.
  Propanoate <=> Propanoyl phosphate. ATP + Propanoate <=> ADP + Propanoyl phosphate (R01353, EC 2.7.2.1). Catalysed by acetate kinase: ackA.
  D-Tagatose 6-phosphate <=> D-Tagatose 1,6-bisphosphate. D-Tagatose 6-phosphate + ATP <=> D-Tagatose 1,6-bisphosphate + ADP (R03236, EC 2.7.1.11). Catalysed by 6-phosphofructokinase 2: pfkB; ATP-dependent phosphofructokinase / diphosphate-dependent phosphofructokinase: pfkA.
  D-Tagatose 6-phosphate <=> D-Tagatose 1,6-bisphosphate. CTP + D-Tagatose 6-phosphate <=> CDP + D-Tagatose 1,6-bisphosphate (R03237, EC 2.7.1.11). Catalysed by 6-phosphofructokinase 2: pfkB.
  D-Tagatose 6-phosphate <=> D-Tagatose 1,6-bisphosphate. UTP + D-Tagatose 6-phosphate <=> UDP + D-Tagatose 1,6-bisphosphate (R03238, EC 2.7.1.11). Catalysed by 6-phosphofructokinase 2: pfkB.
  D-Tagatose 6-phosphate <=> D-Tagatose 1,6-bisphosphate. ITP + D-Tagatose 6-phosphate <=> IDP + D-Tagatose 1,6-bisphosphate (R03239, EC 2.7.1.11). Catalysed by 6-phosphofructokinase 2: pfkB.
  myo-Inositol 4-phosphate <=> myo-Inositol. myo-Inositol 4-phosphate + H2O <=> myo-Inositol + Orthophosphate (R01186, EC 3.1.3.25). Catalysed by myo-inositol-1(or 4)-monophosphatase: suhB, impA.
  4-Aminobutyraldehyde <=> 4-Aminobutanoate. 4-Aminobutyraldehyde + NADP+ + H2O <=> 4-Aminobutanoate + NADPH + H+ (R01986, EC 1.2.1.3). Catalysed by aldehyde dehydrogenase (NAD+): MSEO_12090, MSEO_23400, MSEO_25790, MSEO_26540, MSEO_29660, MSEO_29920, MSEO_30390, MSEO_31510, aldA, MSEO_41400, MSEO_42000, MSEO_43100.
  4-Aminobutyraldehyde <=> 4-Aminobutanoate. 4-Aminobutyraldehyde + NAD+ + H2O <=> 4-Aminobutanoate + NADH + H+ (R02549, EC 1.2.1.3). Catalysed by aldehyde dehydrogenase (NAD+): MSEO_12090, MSEO_23400, MSEO_25790, MSEO_26540, MSEO_29660, MSEO_29920, MSEO_30390, MSEO_31510, aldA, MSEO_41400, MSEO_42000, MSEO_43100.
  L-Noradrenaline <=> 3,4-Dihydroxymandelaldehyde. L-Noradrenaline + H2O + Oxygen <=> 3,4-Dihydroxymandelaldehyde + Ammonia + Hydrogen peroxide (R02532, EC 1.4.3.4). Catalysed by monoamine oxidase: aofH, MSEO_26720.
  3,4-Dihydroxymandelaldehyde <=> L-Adrenaline. L-Adrenaline + H2O + Oxygen <=> 3,4-Dihydroxymandelaldehyde + Methylamine + Hydrogen peroxide (R02919, EC 1.4.3.4). Catalysed by monoamine oxidase: aofH, MSEO_26720.
  L-Adrenaline <=> L-Metanephrine. S-Adenosyl-L-methionine + L-Adrenaline <=> S-Adenosyl-L-homocysteine + L-Metanephrine (R02920, EC 2.1.1.6). Catalysed by catechol O-methyltransferase: MSEO_11860.
  L-Metanephrine <=> 3-Methoxy-4-hydroxyphenylglycolaldehyde. L-Metanephrine + H2O + Oxygen <=> 3-Methoxy-4-hydroxyphenylglycolaldehyde + Hydrogen peroxide + Methylamine (R04894, EC 1.4.3.4). Catalysed by monoamine oxidase: aofH, MSEO_26720.
  3,4-Dihydroxymandelaldehyde <=> 3,4-Dihydroxyphenylethyleneglycol. 3,4-Dihydroxyphenylethyleneglycol + NAD+ <=> 3,4-Dihydroxymandelaldehyde + NADH + H+ (R04880, EC 1.1.1.1). Catalysed by S-(hydroxymethyl)glutathione dehydrogenase / alcohol dehydrogenase: adhB; acetaldehyde dehydrogenase / alcohol dehydrogenase: MSEO_02680; alcohol dehydrogenase, propanol-preferring: adhA.
  3,4-Dihydroxyphenylethyleneglycol <=> 3-Methoxy-4-hydroxyphenylethyleneglycol. S-Adenosyl-L-methionine + 3,4-Dihydroxyphenylethyleneglycol <=> S-Adenosyl-L-homocysteine + 3-Methoxy-4-hydroxyphenylethyleneglycol (R04881, EC 2.1.1.6). Catalysed by catechol O-methyltransferase: MSEO_11860.
  3,4-Dihydroxymandelate <=> 3-Methoxy-4-hydroxymandelate. S-Adenosyl-L-methionine + 3,4-Dihydroxymandelate <=> S-Adenosyl-L-homocysteine + 3-Methoxy-4-hydroxymandelate (R04887, EC 2.1.1.6). Catalysed by catechol O-methyltransferase: MSEO_11860.
  L-Noradrenaline <=> L-Normetanephrine. S-Adenosyl-L-methionine + L-Noradrenaline <=> S-Adenosyl-L-homocysteine + L-Normetanephrine (R02534, EC 2.1.1.6). Catalysed by catechol O-methyltransferase: MSEO_11860.
  L-Normetanephrine <=> 3-Methoxy-4-hydroxyphenylglycolaldehyde. L-Normetanephrine + H2O + Oxygen <=> 3-Methoxy-4-hydroxyphenylglycolaldehyde + Ammonia + Hydrogen peroxide (R04893, EC 1.4.3.4). Catalysed by monoamine oxidase: aofH, MSEO_26720.
  L-Glutamate 5-semialdehyde <=> L-Glutamate. L-Glutamate 5-semialdehyde + NAD+ + H2O <=> L-Glutamate + NADH + H+ (R00245, EC 1.2.1.88). Catalysed by 1-pyrroline-5-carboxylate dehydrogenase: rocA.
  3'-Phosphoadenylyl sulfate <=> Adenylyl sulfate. 3'-Phosphoadenylyl sulfate + H2O <=> Adenylyl sulfate + Orthophosphate (R00508, EC 3.1.3.7). Catalysed by 3'(2'), 5'-bisphosphate nucleotidase: cysQ (MSEO_18170), MSEO_20670; bifunctional oligoribonuclease and PAP phosphatase NrnA: nrnA (MSEO_05390).
  UDP-L-arabinose <=> UDP-L-arabinofuranose (R09009, EC 5.4.99.9). Catalysed by UDP-galactopyranose mutase: glf.
  sn-Glycerol 3-phosphate <=> Glycerol. sn-Glycerol 3-phosphate + H2O <=> Glycerol + Orthophosphate (R00841, EC 3.1.3.21). Catalysed by glycerol-1-phosphatase: MSEO_11760.
  sn-Glycerol 3-phosphate <=> Glycerone phosphate. sn-Glycerol 3-phosphate + NAD+ <=> Glycerone phosphate + NADH + H+ (R00842, EC 1.1.1.94). Catalysed by glycerol-3-phosphate dehydrogenase (NAD(P)+): gpsA (MSEO_04020), gpsA2 (MSEO_47190).
  sn-Glycerol 3-phosphate <=> Glycerone phosphate. sn-Glycerol 3-phosphate + NADP+ <=> Glycerone phosphate + NADPH + H+ (R00844, EC 1.1.1.94). Catalysed by glycerol-3-phosphate dehydrogenase (NAD(P)+): gpsA, gpsA2.
  sn-Glycerol 3-phosphate <=> Glycerol. ATP + Glycerol <=> ADP + sn-Glycerol 3-phosphate (R00847, EC 2.7.1.30). Catalysed by glycerol kinase: glpK (MSEO_36170).
  sn-Glycerol 3-phosphate <=> Glycerone phosphate. sn-Glycerol 3-phosphate + FAD <=> Glycerone phosphate + FADH2 (R00848, EC 1.1.5.3). Catalysed by glycerol-3-phosphate dehydrogenase: glpD1 (MSEO_19610), glpD2 (MSEO_50560).
  Acylglycerone phosphate <=> O-Alkylglycerone phosphate. Acylglycerone phosphate + Long-chain alcohol <=> O-Alkylglycerone phosphate + Long-chain acid anion (R04311, EC 2.5.1.26). Catalysed by alkyldihydroxyacetonephosphate synthase: MSEO_19630.
  1,2-Diacyl-sn-glycerol <=> Phosphatidate. ATP + 1,2-Diacyl-sn-glycerol <=> ADP + Phosphatidate (R02240, EC 2.7.1.107). Catalysed by diacylglycerol kinase (ATP): MSEO_19640.
  N-Acetyl-D-glucosamine 6-phosphate <=> D-Glucosamine 6-phosphate. N-Acetyl-D-glucosamine 6-phosphate + H2O <=> D-Glucosamine 6-phosphate + Acetate (R02059, EC 3.5.1.25). Catalysed by N-acetylglucosamine-6-phosphate deacetylase: nagA (MSEO_50180).
  N-Acetyl-D-glucosamine 6-phosphate <=> N-Acetylmuramic acid 6-phosphate. (R)-Lactate + N-Acetyl-D-glucosamine 6-phosphate <=> N-Acetylmuramic acid 6-phosphate + H2O (R08555, EC 4.2.1.126). Catalysed by N-acetylmuramic acid 6-phosphate etherase: MSEO_44640.
  cis-4-Hydroxy-D-proline <=> 1-Pyrroline-4-hydroxy-2-carboxylate. cis-4-Hydroxy-D-proline + Oxygen <=> 1-Pyrroline-4-hydroxy-2-carboxylate + Hydrogen peroxide (R04221, EC 1.4.3.3). Catalysed by D-amino-acid oxidase: aao.
  Ethanolamine <=> Acetaldehyde. Ethanolamine <=> Acetaldehyde + Ammonia (R00749, EC 4.3.1.7). Catalysed by ethanolamine ammonia-lyase large subunit: eutB (MSEO_44970).

Name of this pathway: Metabolic pathways - Mycobacterium seoulense
KEGG pathway mseo01100
